One subsystem of Path2Models BMID000000141950, a genome-scale metabolic model of Campylobacter jejuni (strain RM1221): 1 reaction and 1 gene.
The model assigns no subsystems; reactions are grouped by the KEGG pathway of their KEGG reaction, so a group may be only a fragment of its pathway. Arrows are two-way because the pipeline did not curate directions.

1. R05976_c, EC 2.4.99.18
   Dolichyl diphosphate + MNXM9288 ⇌ Protein asparagine + MNXM9308  (intracellular)
   Genes: CJE1268
   KEGG R05976

Subsystem: Various types of N-glycan biosynthesis